One subsystem of AGORA2 Aeromonas veronii AMC35, a genome-scale metabolic model of Aeromonas veronii AMC35, version 2.01: 17 reactions and 29 genes.

1. ATP:D-allose 6-phosphotransferase
   D-Allose + ATP <-> ADP + D-Allose 6-phosphate + H+  (cytosol)
   Genes: WP_005362149.1

2. ATP:erythritol 4-phosphotransferase
   ATP + Erythritol <-> ADP + D-Erythritol 4-phosphate  (cytosol)
   Genes: glpK or HMPREF1170_RS09860

3. Fructose-2, 6-Bisphosphate 2-Phosphatase, EC 3.1.3.46
   beta-D-fructofuranose 2,6-bisphosphate(4-) + H2O -> D-Fructose 6-phosphate + phosphate  (cytosol)
   Genes: HMPREF1170_RS17490 or HMPREF1170_RS13720 or HMPREF1170_RS06485
   KEGG R02731; MetaNetX MNXR99466

4. ADP:D-fructose-6-phosphate 1-phosphotransferase
   ADP + D-Fructose 6-phosphate <-> AMP + D-Fructose 1,6-bisphosphate + H+  (cytosol)
   Genes: HMPREF1170_RS12660 or WP_005360588.1

5. mannitol-1-phosphate 5-dehydrogenase, EC 1.1.1.17
   D-Mannitol 1-phosphate + NAD+ <-> D-Fructose 6-phosphate + H+ + NADH  (cytosol)
   Genes: (HMPREF1170_RS20035 or WP_005363105.1) or (HMPREF1170_RS20035 or WP_005363105.1)
   MetaNetX MNXR83262

6. Mannose-6-Phosphate Isomerase, EC 5.3.1.8
   D-Mannose 6-phosphate <-> D-Fructose 6-phosphate  (cytosol)
   Genes: HMPREF1170_RS15700 or WP_005361634.1
   KEGG R01819; MetaNetX MNXR101382

7. Fucokinase, EC 2.7.1.52
   ATP + L-fucose -> ADP + L-Fucose 1-phosphate + H+  (cytosol)
   Genes: HMPREF1170_RS12255 or WP_005360441.1
   MetaNetX MNXR99595

8. Hexokinase (D-Mannose:ATP), EC 2.7.1.1, 2.7.1.7
   ATP + D-Mannose -> ADP + H+ + D-Mannose 6-phosphate  (cytosol)
   Rhea 11031; KEGG R01326; MetaNetX MNXR95795

9. mannose-1-phosphate guanylyltransferase, EC 2.7.7.13
   GTP + H+ + D-Mannose 1-phosphate -> GDP-alpha-D-mannose(2-) + Diphosphate  (cytosol)
   Genes: WP_005358351.1 or WP_005358351.1
   Rhea 15232; KEGG R00885; MetaNetX MNXR101375

10. Alpha-galactosidase (EC 3.2.1.22)
   H2O + mannotriose (beta-1,4) <-> D-Galactose + Melibiose  (cytosol)
   Genes: HMPREF1170_RS11920 or WP_005360273.1
   MetaNetX MNXR79744

11. D-Sorbitol oxidoreductase
   NADP+ + D-glucitol <-> H+ + NADPH + L-Sorbose  (cytosol)
   Genes: WP_031227438.1

12. salicylaldehyde:NAD+ oxidoreductase
   H2O + NAD+ + Salicylaldehyde <-> 2 H+ + NADH + Salicylic acid, o-Hydroxybenzoic acid  (cytosol)
   Genes: (HMPREF1170_RS11880 or HMPREF1170_RS14730 or WP_005360250.1 or WP_005344937.1) or WP_005361657.1

13. xylose isomerase, EC 5.3.1.5
   D-glucose <-> D-Fructose  (cytosol)
   Genes: WP_005357380.1 or HMPREF1170_RS02855
   MetaNetX MNXR93649

14. Hexokinase (D-Fructose:ATP), EC 2.7.1.1, 2.7.1.4
   ATP + D-Fructose -> ADP + D-Fructose 6-phosphate + H+  (cytosol)
   KEGG R00867; MetaNetX MNXR100614

15. Ketohexokinase, EC 2.7.1.3
   ATP + D-Fructose -> ADP + D-Fructose 1-phosphate + H+  (cytosol)
   Genes: HMPREF1170_RS03745
   Rhea 18148; KEGG R00866; MetaNetX MNXR100936

16. D-Fructose 1-Phosphate D-Glyceraldehyde-3-Phosphate-Lyase, EC 4.1.2.13
   D-Fructose 1-phosphate <-> Dihydroxyacetone phosphate + D-Glyceraldehyde  (cytosol)
   Genes: HMPREF1170_RS18730
   Rhea 30854; KEGG R02568; MetaNetX MNXR99460

17. Triokinase, EC 2.7.1.28
   ATP + D-Glyceraldehyde -> ADP + Glyceraldehyde 3-phosphate + H+  (cytosol)
   Genes: HMPREF1170_RS04870 or WP_005357929.1
   KEGG R01059; MetaNetX MNXR104940

Genes: WP_005362149.1, HMPREF1170_RS12660, WP_005360588.1, glpK, HMPREF1170_RS09860, HMPREF1170_RS18730, HMPREF1170_RS17490, HMPREF1170_RS13720, HMPREF1170_RS06485, HMPREF1170_RS12255, WP_005360441.1, HMPREF1170_RS03745, HMPREF1170_RS20035, WP_005363105.1, WP_005358351.1, HMPREF1170_RS15700, WP_005361634.1, HMPREF1170_RS11920, WP_005360273.1, WP_031227438.1, HMPREF1170_RS11880, HMPREF1170_RS14730, WP_005360250.1, WP_005344937.1, WP_005361657.1, HMPREF1170_RS04870, WP_005357929.1, WP_005357380.1, HMPREF1170_RS02855

Subsystem: Fructose and mannose metabolism